Pathway: Quorum sensing - Pedobacter sp. WC2423
KEGG pathway pedo02024
Organism: Pedobacter sp. WC2423 (Prokaryotes > Bacteria > Bacteroidota > Pedobacter)
Genes are placed on KEGG's reference pathway by orthology. The organism may not use every step.
Only part of this genome's gene assignments is listed here.
Class: Cellular Processes > Cellular community - prokaryotes

## Genes
  AB3G38_14085: phosphocholine-specific phospholipase C [K01114; EC 3.1.4.3]
  AB3G38_24410: long-chain fatty acid--CoA ligase [K01897; EC 6.2.1.3]
  secA (AB3G38_18235): preprotein translocase subunit SecA [K03070; EC 7.4.2.8]
  secE (AB3G38_20530): preprotein translocase subunit SecE [K03073]
  secG (AB3G38_18140): preprotein translocase subunit SecG [K03075]
  secY (AB3G38_19635): preprotein translocase subunit SecY [K03076]
  ffh (AB3G38_17085): signal recognition particle subunit SRP54 [K03106; EC 3.6.5.4]
  ftsY (AB3G38_13420): fused signal recognition particle receptor [K03110]
  yajC (AB3G38_22245): preprotein translocase subunit YajC [K03210]
  yidC (AB3G38_09430): YidC/Oxa1 family membrane protein insertase [K03217]
  ribD (AB3G38_05120): diaminohydroxyphosphoribosylaminopyrimidine deaminase / 5-amino-6-(5-phosphoribosylamino)uracil reductase [K11752; EC 3.5.4.26, 1.1.1.193]
  secDF (AB3G38_22360): SecD/SecF fusion protein [K12257]
  AB3G38_02365: TolC family protein [K18139]
  AB3G38_24820: efflux transporter outer membrane subunit [K18139]
